GCA_029023785.1 (dienerlab/2026_strain_course): L-arginine degradation X (arginine monooxygenase pathway)
Organism: an organism or community that the file does not name
7 reactions and 1 gene.

1. Acetamide amidohydrolase, EC 3.5.1.4
   H2O + Acetamide -> NH3 + Acetate  (cytosol)
   Genes: CP118955_1_1006

2. 2-phenylacetamide amidohydrolase, EC 3.5.1.4
   H2O + H+ + 2-Phenylacetamide -> NH3 + PACT  (cytosol)
   Genes: CP118955_1_1006

3. Indole-3-acetamide amidohydrolase, EC 3.5.1.4
   H2O + Indole-3-acetamide -> NH3 + Indoleacetate  (cytosol)
   Genes: CP118955_1_1006

4. 4-Guanidinobutanamide amidohydrolase, EC 3.5.1.4
   H2O + 4-Guanidinobutanamide -> NH3 + 4-Guanidinobutanoate  (cytosol)
   Genes: CP118955_1_1006

5. AMID5, EC 3.5.1.4
   H2O + Acrylamide -> NH3 + Acrylate  (cytosol)
   Genes: CP118955_1_1006

6. Acylamide aminohydrolase, EC 3.5.1.4
   H2O + Benzamide -> NH3 + Benzoate  (cytosol)
   Genes: CP118955_1_1006

7. Monocarboxylic acid amide amidohydrolase, EC 3.5.1.4
   H2O + Monocarboxylic acid amide -> NH3 + Carboxylic acid  (cytosol)
   Genes: CP118955_1_1006